Oxidative Phosphorylation in an organism or community that the file does not name
Subsystem of target_model_Cluster24_nrps (kaist-sbml/gem), a genome-scale metabolic model of an organism or community that the file does not name. It holds 16 reactions and 80 genes.

1. ATP synthase (four protons for one ATP) (ATPS4r), EC 3.6.3.14
   4 H+ [extracellular] + ADP [cytoplasm] + Phosphate [cytoplasm] <-> 3 H+ [cytoplasm] + ATP [cytoplasm] + H2O [cytoplasm]
   Genes: (SVEN_RS24900 and SVEN_RS24905 and SVEN_RS24910 and SVEN_RS31795 and SVEN_RS24915 and SVEN_RS24920 and SVEN_RS24925 and SVEN_RS24930 and SVEN_RS24935 and SVEN_RS24940) or (SVEN_RS24905 and SVEN_RS24910 and SVEN_RS31795 and SVEN_RS24915 and SVEN_RS24920 and SVEN_RS24925 and SVEN_RS24930 and SVEN_RS24935 and SVEN_RS24940)

2. NAD transhydrogenase (NADTRHD), EC 1.6.1.1, 1.6.1.2, 1.6.1.3
   Nicotinamide adenine dinucleotide + Nicotinamide adenine dinucleotide phosphate - reduced -> Nicotinamide adenine dinucleotide - reduced + Nicotinamide adenine dinucleotide phosphate  (cytoplasm)
   Genes: SVEN_RS03075 and SVEN_RS03070

3. nitrite Reductase (NADH) (NTRIR2x), EC 1.7.1.15, 1.7.1.4
   Nitrite + 3 Nicotinamide adenine dinucleotide - reduced + 5 H+ -> 3 Nicotinamide adenine dinucleotide + Ammonium + 2 H2O  (cytoplasm)
   Genes: SVEN_RS11195 and SVEN_RS15060 and SVEN_RS11200 and SVEN_RS11205

4. polyphosphate kinase (PPK2r)
   ATP + Diphosphate <-> ADP + Inorganic triphosphate  (cytoplasm)
   Genes: SVEN_RS19370

5. NAD(P) transhydrogenase (THD2), EC 1.6.1.1
   2 H+ [extracellular] + Nicotinamide adenine dinucleotide - reduced [cytoplasm] + Nicotinamide adenine dinucleotide phosphate [cytoplasm] -> Nicotinamide adenine dinucleotide [cytoplasm] + Nicotinamide adenine dinucleotide phosphate - reduced [cytoplasm] + 2 H+ [cytoplasm]
   Genes: SVEN_RS03075 and SVEN_RS03070

6. thioredoxin reductase (NADPH) (TRDR), EC 1.6.4.5, 1.8.1.9
   Oxidized thioredoxin + H+ + Nicotinamide adenine dinucleotide phosphate - reduced -> Reduced thioredoxin + Nicotinamide adenine dinucleotide phosphate  (cytoplasm)
   Genes: SVEN_RS18120 or SVEN_RS02775 or (SVEN_RS34085 and SVEN_RS18120 and SVEN_RS02775) or SVEN_RS25260 or SVEN_RS18115 or SVEN_RS25260 or SVEN_RS18115

7. cytochrome bc1c complex (reductase, menaquinol: 2 protons) (CYO2a)
   6 H+ [cytoplasm] + Menaquinol 9 [cytoplasm] + 2 Ferricytochrome c [cytoplasm] -> 2 Ferrocytochrome c [cytoplasm] + 6 H+ [extracellular] + Menaquinone 9 [cytoplasm]
   Genes: (SVEN_RS08880 and SVEN_RS08885 and SVEN_RS08875) or SVEN_RS08875

8. cytochrome aa3 oxidase (2 protons) (CYO2b)
   2 Ferrocytochrome c + 0.5 O2 -> 2 Ferricytochrome c + H2O  (cytoplasm)
   Genes: (SVEN_RS07670 and SVEN_RS08915 and SVEN_RS06740 and SVEN_RS08910) or (SVEN_RS07655 and SVEN_RS08890 and SVEN_RS06740 and SVEN_RS08910)

9. glycerol-3-phosphate dehydrogenase (menaquinone-9) (G3PD6)
   Glycerol 3-phosphate + Menaquinone 9 -> Menaquinol 9 + Dihydroxyacetone phosphate  (cytoplasm)
   Genes: SVEN_RS06130 or SVEN_RS22135 or SVEN_RS35785 or SVEN_RS06130 or SVEN_RS22135 or SVEN_RS35785

10. cytochrome oxidase bd (menaquinol-9: 2 protons) (CYTBD2)
   2 H+ [cytoplasm] + 0.5 O2 [cytoplasm] + Menaquinol 9 [cytoplasm] -> 2 H+ [extracellular] + H2O [cytoplasm] + Menaquinone 9 [cytoplasm]
   Genes: SVEN_RS18345 and SVEN_RS26880 and SVEN_RS18350

11. L-Lactate dehydrogenase (menaquinone) (L-LACD4)
   Menaquinone 9 + L-Lactate -> Menaquinol 9 + Pyruvate  (cytoplasm)
   Genes: SVEN_RS00865

12. fumarate reductase (menaquione-9) (FRD8)
   Menaquinol 9 + Fumarate -> Menaquinone 9 + Succinate  (cytoplasm)
   Genes: SVEN_RS33870 and SVEN_RS22500 and SVEN_RS33865 and SVEN_RS23600 and SVEN_RS33860

13. NADH dehydrogenase (menaquinone-9 & 0 protons) (NADH10)
   Nicotinamide adenine dinucleotide - reduced + Menaquinone 9 + H+ -> Menaquinol 9 + Nicotinamide adenine dinucleotide  (cytoplasm)
   Genes: SVEN_RS19205 or SVEN_RS14310 or SVEN_RS01020 or SVEN_RS19205 or SVEN_RS14310 or SVEN_RS01020 or SVEN_RS17215 or SVEN_RS00625

14. NADH dehydrogenase (menaquinone-9 & 3 protons) (NADH17)
   Menaquinone 9 [cytoplasm] + Nicotinamide adenine dinucleotide - reduced [cytoplasm] + 4 H+ [cytoplasm] -> Nicotinamide adenine dinucleotide [cytoplasm] + 3 H+ [extracellular] + Menaquinol 9 [cytoplasm]
   Genes: SVEN_RS21150 or (SVEN_RS21165 and SVEN_RS16040 and SVEN_RS21160 and SVEN_RS21370 and SVEN_RS21155) or (SVEN_RS21165 and SVEN_RS16040 and SVEN_RS21170 and SVEN_RS21175) or (SVEN_RS21180 and SVEN_RS21380 and SVEN_RS21185 and SVEN_RS21175) or (SVEN_RS21190 and SVEN_RS21380 and SVEN_RS21185) or (SVEN_RS21195 and SVEN_RS21385) or (SVEN_RS21200 and SVEN_RS21390) or (SVEN_RS21400 and SVEN_RS21205 and SVEN_RS21395) or SVEN_RS21400 or SVEN_RS21205 or (SVEN_RS21410 and SVEN_RS21215 and SVEN_RS21405 and SVEN_RS21210) or SVEN_RS21410 or SVEN_RS21215

15. succinate dehydrogenase (menaquione-9) (SUCD3)
   2 H+ [extracellular] + Menaquinone 9 [cytoplasm] + Succinate [cytoplasm] -> Fumarate [cytoplasm] + 2 H+ [cytoplasm] + Menaquinol 9 [cytoplasm]
   Genes: SVEN_RS15990 or SVEN_RS22500 or SVEN_RS33865 or SVEN_RS23600 or (SVEN_RS22495 and SVEN_RS15990 and SVEN_RS22500 and SVEN_RS33865 and SVEN_RS23600) or (SVEN_RS22505 and SVEN_RS22510 and SVEN_RS23595)

16. pyruvate oxidase (POX3)
   Pyruvate + H2O + Flavin adenine dinucleotide oxidized -> Acetate + CO2 + Flavin adenine dinucleotide reduced  (cytoplasm)
   Genes: SVEN_RS25735 or SVEN_RS30170 or SVEN_RS29485 or SVEN_RS33130